ModelinRefCondition_indole_c (bgoli/cbmpy-dev): Valine, leucine, and isoleucine metabolism
Organism: an organism or community that the file does not name
14 reactions.
The model file names no subsystems; reactions are grouped by the subsystem or pathway that their identifiers have in BiGG, VMH, KEGG or MetaCyc, so a group may be only a fragment of its pathway.

reaction | equation | compartment | EC | gene rule | PMID
IPMD: 3-isopropylmalate dehydrogenase reversible | Nicotinamide adenine dinucleotide + 3-Carboxy-2-hydroxy-4-methylpentanoate → H+ + Nicotinamide adenine dinucleotide - reduced + 3-Carboxy-4-methyl-2-oxopentanoate | cytosol | 1.1.1.85 | - | -
OMCDC: 2-Oxo-4-methyl-3-carboxypentanoate decarboxylation | H+ + 3-Carboxy-4-methyl-2-oxopentanoate → CO2 + 4-Methyl-2-oxopentanoate | cytosol | 1.1.1.85 | - | -
LEUTAi: leucine transaminase (irreversible) | L-Glutamate + 4-Methyl-2-oxopentanoate → 2-Oxoglutarate + L-Leucine | cytosol | 2.6.1.42, 2.6.1.6, 2.6.1.67 | - | -
VALTA: valine transaminase | 2-Oxoglutarate + L-Valine ⇌ L-Glutamate + 3-Methyl-2-oxobutanoate | cytosol | 2.6.1.42, 2.6.1.6 | - | -
IPPS: 2-isopropylmalate synthase | H2O + Acetyl-CoA + 3-Methyl-2-oxobutanoate → H+ + Coenzyme A + 3-Carboxy-3-hydroxy-4-methylpentanoate | cytosol | 2.3.3.13 | - | -
IPPMIb: 2-isopropylmalate hydratase | H2O + 2-Isopropylmaleate ⇌ 3-Carboxy-3-hydroxy-4-methylpentanoate | cytosol | 4.2.1.33 | - | -
LEUTA: leucine transaminase | 2-Oxoglutarate + L-Leucine ⇌ L-Glutamate + 4-Methyl-2-oxopentanoate | cytosol | 2.6.1.42, 2.6.1.6, 2.6.1.67 | - | -
ILETA: isoleucine transaminase | 2-Oxoglutarate + L-Isoleucine ⇌ L-Glutamate + (S)-3-Methyl-2-oxopentanoate | cytosol | 2.6.1.42 | - | -
DHAD2: Dihydroxy-acid dehydratase (2,3-dihydroxy-3-methylpentanoate) | (R)-2,3-Dihydroxy-3-methylpentanoate → H2O + (S)-3-Methyl-2-oxopentanoate | cytosol | 4.2.1.9 | - | -
ACLS: acetolactate synthase | H+ + 2 Pyruvate → CO2 + (S)-2-Acetolactate | cytosol | 2.2.1.6 | - | -
THRD_L: L-threonine deaminase | L-Threonine → Ammonium + 2-Oxobutanoate | cytosol | 4.3.1.19 | - | -
ACHBS: 2-aceto-2-hydroxybutanoate synthase | H+ + Pyruvate + 2-Oxobutanoate → CO2 + (S)-2-Aceto-2-hydroxybutanoate | cytosol | 2.2.1.6 | - | -
IPPMIa: 3-isopropylmalate dehydratase | 3-Carboxy-2-hydroxy-4-methylpentanoate ⇌ H2O + 2-Isopropylmaleate | cytosol | 4.2.1.33 | - | -
DHAD1: dihydroxy-acid dehydratase (2,3-dihydroxy-3-methylbutanoate) | (R)-2,3-Dihydroxy-3-methylbutanoate → H2O + 3-Methyl-2-oxobutanoate | cytosol | 4.2.1.9 | - | -